Cardiolipin Biosynthesis CL(10:0/a-17:0/19:0/25:0) (SMP0602009)

Organism: Rattus norvegicus
Category: Metabolite Pathway / Metabolic
Propagated by homology from SMP0179932

Description:
Cardiolipin (CL) is an important component of the inner mitochondrial membrane where it constitutes about 20% of the total lipid composition. It is essential for the optimal function of numerous enzymes that are involved in mitochondrial energy metabolism (Wikipedia). Cardiolipin biosynthesis occurs mainly in the mitochondria, but there also exists an alternative synthesis route for CDP-diacylglycerol that takes place in the endoplasmic reticulum. This second route may supplement this pathway. All membrane-localized enzymes are coloured dark green in the image. First, dihydroxyacetone phosphate (or glycerone phosphate) from glycolysis is used by the cytosolic enzyme glycerol-3-phosphate dehydrogenase [NAD(+)] to synthesize sn-glycerol 3-phosphate. Second, the mitochondrial outer membrane enzyme glycerol-3-phosphate acyltransferase esterifies an acyl-group to the sn-1 position of sn-glycerol 3-phosphate to form 1-acyl-sn-glycerol 3-phosphate (lysophosphatidic acid or LPA). Third, the enzyme 1-acyl-sn-glycerol-3-phosphate acyltransferase converts LPA into phosphatidic acid (PA or 1,2-diacyl-sn-glycerol 3-phosphate) by esterifying an acyl-group to the sn-2 position of the glycerol backbone. PA is then transferred to the inner mitochondrial membrane to continue cardiolipin synthesis. Fourth, magnesium-dependent phosphatidate cytidylyltransferase catalyzes the conversion of PA into CDP-diacylglycerol. Fifth, CDP-diacylglycerol--glycerol-3-phosphate 3-phosphatidyltransferase synthesizes phosphatidylglycerophosphate (PGP). Sixth, phosphatidylglycerophosphatase and protein-tyrosine phosphatase dephosphorylates PGP to form phosphatidylglycerol (PG). Last, cardiolipin synthase catalyzes the synthesis of cardiolipin by transferring a phosphatidyl group from a second CDP-diacylglycerol to PG. It requires a divalent metal cation cofactor.

References:
PMID 15057822, PMID 22673903, PMID 15489334, PMID 15632090